SRR22360846_bin.1 (ParkinsonLab/Chicken_microbiome), a genome-scale metabolic model of an organism or community that the file does not name: subsystems with one or two reactions (part 2 of 2)

- H+ + NADH + (2S,4S)-4-Hydroxy-2,3,4,5-tetrahydrodipicolinate => H2O + NAD + tetrahydrodipicolinate in the cytosol. 2,3,4,5-Tetrahydrodipicolinate:NAD+ oxidoreductase (EC 1.17.1.8, 1.3.1.26), encoded by k141_15270_20017_18992.
- H+ + NADPH + (2S,4S)-4-Hydroxy-2,3,4,5-tetrahydrodipicolinate => H2O + NADP + tetrahydrodipicolinate in the cytosol. 2,3,4,5-Tetrahydrodipicolinate:NADP+ oxidoreductase (EC 1.17.1.8, 1.3.1.26), encoded by k141_15270_20017_18992.
Subsystem: L-lysine biosynthesis III

- H+ + NADH + (2S,4S)-4-Hydroxy-2,3,4,5-tetrahydrodipicolinate => H2O + NAD + tetrahydrodipicolinate in the cytosol. 2,3,4,5-Tetrahydrodipicolinate:NAD+ oxidoreductase (EC 1.17.1.8, 1.3.1.26), encoded by k141_15270_20017_18992.
- H+ + NADPH + (2S,4S)-4-Hydroxy-2,3,4,5-tetrahydrodipicolinate => H2O + NADP + tetrahydrodipicolinate in the cytosol. 2,3,4,5-Tetrahydrodipicolinate:NADP+ oxidoreductase (EC 1.17.1.8, 1.3.1.26), encoded by k141_15270_20017_18992.
Subsystem: L-lysine biosynthesis VI

- 5-Dehydro-4-deoxy-D-glucuronate <=> 2,5-Diketo-3-deoxy-D-gluconate in the cytosol. 5-Dehydro-4-deoxy-D-glucuronate ketol-isomerase (EC 5.3.1.17), encoded by k141_34484_31794_32423.
- 5-keto-4-deoxyuronate <=> 2,5-diketo-3-deoxygluconate in the cytosol. 4-deoxy-L-threo-5-hexulose uronate isomerase (EC 5.3.1.17), encoded by k141_34484_31794_32423.
Subsystem: 4-deoxy-L-threo-hex-4-enopyranuronate degradation

- H2O + NAD + 5-Carboxymethyl-2-hydroxymuconic semialdehyde <=> 2 H+ + NADH + 5-Carboxymethyl-2-hydroxymuconate in the cytosol. 5-carboxymethyl-2-hydroxymuconic-semialdehyde:NAD+ oxidoreductase (EC 1.2.1.60), encoded by k141_73194_12475_11051.
Subsystem: protocatechuate degradation I (meta-cleavage pathway)

- H2O + NADP + 6-Oxohexanoate <=> 2 H+ + NADPH + Adipate in the cytosol. 6-Oxohexanoate:NADP oxidoreductase (EC 1.2.1.63), encoded by k141_73194_12475_11051.
Subsystem: cyclohexanol degradation

- H2O + NADP + 6-Oxohexanoate <=> 2 H+ + NADPH + Adipate in the cytosol. 6-Oxohexanoate:NADP oxidoreductase (EC 1.2.1.63), encoded by k141_73194_12475_11051.
Subsystem: nylon-6 oligomer degradation

- H2O + NAD + Vanillin => 2 H+ + NADH + Vanillate in the cytosol. vanillin:NAD oxidoreductase (EC 1.2.1.67), encoded by k141_73194_12475_11051.
- H2O + NAD + Protocatechualdehyde <=> H+ + NADH + Protocatechuate in the cytosol. Vanillin: NAD oxidoreductase (34dhbald) (EC 1.2.1.67), encoded by k141_73194_12475_11051.
Subsystem: 4-coumarate degradation (anaerobic)

- H2O + NAD + Vanillin => 2 H+ + NADH + Vanillate in the cytosol. vanillin:NAD oxidoreductase (EC 1.2.1.67), encoded by k141_73194_12475_11051.
- H2O + NAD + Protocatechualdehyde <=> H+ + NADH + Protocatechuate in the cytosol. Vanillin: NAD oxidoreductase (34dhbald) (EC 1.2.1.67), encoded by k141_73194_12475_11051.
Subsystem: vanillin and vanillate degradation I

- H2O + NAD + Vanillin => 2 H+ + NADH + Vanillate in the cytosol. vanillin:NAD oxidoreductase (EC 1.2.1.67), encoded by k141_73194_12475_11051.
- H2O + NAD + Protocatechualdehyde <=> H+ + NADH + Protocatechuate in the cytosol. Vanillin: NAD oxidoreductase (34dhbald) (EC 1.2.1.67), encoded by k141_73194_12475_11051.
Subsystem: vanillin and vanillate degradation II

- H2O + NAD + Vanillin => 2 H+ + NADH + Vanillate in the cytosol. vanillin:NAD oxidoreductase (EC 1.2.1.67), encoded by k141_73194_12475_11051.
- H2O + NAD + Protocatechualdehyde <=> H+ + NADH + Protocatechuate in the cytosol. Vanillin: NAD oxidoreductase (34dhbald) (EC 1.2.1.67), encoded by k141_73194_12475_11051.
Subsystem: 4-coumarate degradation (aerobic)

- H2O + NAD + Vanillin => 2 H+ + NADH + Vanillate in the cytosol. vanillin:NAD oxidoreductase (EC 1.2.1.67), encoded by k141_73194_12475_11051.
- H2O + NAD + Protocatechualdehyde <=> H+ + NADH + Protocatechuate in the cytosol. Vanillin: NAD oxidoreductase (34dhbald) (EC 1.2.1.67), encoded by k141_73194_12475_11051.
Subsystem: trans-caffeate degradation (aerobic)

- H2O + NAD + Sulfoacetaldehyde <=> 2 H+ + NADH + Sulfoacetate in the cytosol. sulfoacetaldehyde:NAD+ oxidoreductase (EC 1.2.1.73), encoded by k141_73194_12475_11051.
Subsystem: sulfoacetaldehyde degradation II

- H2O [cytosol] + ATP [cytosol] + Phosphate [extracellular space] => 2 Phosphate [cytosol] + H+ [cytosol] + ADP [cytosol]. phosphate-transporting ATPase (EC 3.6.3.27, 3.A.1.7.-, 7.3.2.1), encoded by k141_52448_11726_12724.
- H2O [cytosol] + ATP [cytosol] + fe3 [extracellular space] => Phosphate [cytosol] + H+ [cytosol] + ADP [cytosol] + fe3 [cytosol]. ATP phosphohydrolase (ferric-ion-transporting) (EC 3.6.3.30, 7.2.2.e), encoded by k141_27702_68420_70171 or k141_34484_20137_22290.
Subsystem: arsenate detoxification I

- H2O [cytosol] + ATP [cytosol] + Phosphate [extracellular space] => 2 Phosphate [cytosol] + H+ [cytosol] + ADP [cytosol]. phosphate-transporting ATPase (EC 3.6.3.27, 3.A.1.7.-, 7.3.2.1), encoded by k141_52448_11726_12724.
Subsystem: PI-ABC-TRANS

- H2O [cytosol] + ATP [cytosol] + Mn2+ [extracellular space] => Phosphate [cytosol] + H+ [cytosol] + ADP [cytosol] + Mn2+ [cytosol]. ABC-type manganese permease complex (EC 3.6.3.35, 3.A.1.15.-, 7.2.2.c), encoded by k141_66263_231_2870 or k141_80303_34355_36859.
Subsystem: molybdenum cofactor biosynthesis

- H2O [cytosol] + ATP [cytosol] + fe3 [extracellular space] => Phosphate [cytosol] + H+ [cytosol] + ADP [cytosol] + fe3 [cytosol]. ATP phosphohydrolase (ferric-ion-transporting) (EC 3.6.3.30, 7.2.2.e), encoded by k141_27702_68420_70171 or k141_34484_20137_22290.
Subsystem: arsenate detoxification III (mycothiol)

- H2O [cytosol] + ATP [cytosol] + fe3 [extracellular space] => Phosphate [cytosol] + H+ [cytosol] + ADP [cytosol] + fe3 [cytosol]. ATP phosphohydrolase (ferric-ion-transporting) (EC 3.6.3.30, 7.2.2.e), encoded by k141_27702_68420_70171 or k141_34484_20137_22290.
Subsystem: arsenate detoxification II

- H2O [cytosol] + ATP [cytosol] + fe3 [extracellular space] => Phosphate [cytosol] + H+ [cytosol] + ADP [cytosol] + fe3 [cytosol]. ATP phosphohydrolase (ferric-ion-transporting) (EC 3.6.3.30, 7.2.2.e), encoded by k141_27702_68420_70171 or k141_34484_20137_22290.
Subsystem: roxarsone degradation I

- H+ + Acetyl-CoA + CO2 + 2 Reducedferredoxin <=> Pyruvate + CoA + 2 Oxidizedferredoxin in the cytosol. pyruvate ferredoxin oxidoreductase (EC 1.2.7.1), encoded by k141_24772_2157_5570.
Subsystem: pyruvate fermentation to butanoate

- H+ + Acetyl-CoA + CO2 + 2 Reducedferredoxin <=> Pyruvate + CoA + 2 Oxidizedferredoxin in the cytosol. pyruvate ferredoxin oxidoreductase (EC 1.2.7.1), encoded by k141_24772_2157_5570.
Subsystem: reductive TCA cycle I

- H+ + Acetyl-CoA + CO2 + 2 Reducedferredoxin <=> Pyruvate + CoA + 2 Oxidizedferredoxin in the cytosol. pyruvate ferredoxin oxidoreductase (EC 1.2.7.1), encoded by k141_24772_2157_5570.
Subsystem: incomplete reductive TCA cycle

- H+ + Acetyl-CoA + CO2 + 2 Reducedferredoxin <=> Pyruvate + CoA + 2 Oxidizedferredoxin in the cytosol. pyruvate ferredoxin oxidoreductase (EC 1.2.7.1), encoded by k141_24772_2157_5570.
Subsystem: reductive TCA cycle II

- H+ + Acetyl-CoA + CO2 + 2 Reducedferredoxin <=> Pyruvate + CoA + 2 Oxidizedferredoxin in the cytosol. pyruvate ferredoxin oxidoreductase (EC 1.2.7.1), encoded by k141_24772_2157_5570.
Subsystem: reductive monocarboxylic acid cycle

- H+ + Acetyl-CoA + CO2 + 2 Reducedferredoxin <=> Pyruvate + CoA + 2 Oxidizedferredoxin in the cytosol. pyruvate ferredoxin oxidoreductase (EC 1.2.7.1), encoded by k141_24772_2157_5570.
Subsystem: pyruvate fermentation to acetone

- H+ + Acetyl-CoA + CO2 + 2 Reducedferredoxin <=> Pyruvate + CoA + 2 Oxidizedferredoxin in the cytosol. pyruvate ferredoxin oxidoreductase (EC 1.2.7.1), encoded by k141_24772_2157_5570.
Subsystem: pyruvate fermentation to hexanol (engineered)

- H+ + Acetyl-CoA + CO2 + 2 Reducedferredoxin <=> Pyruvate + CoA + 2 Oxidizedferredoxin in the cytosol. pyruvate ferredoxin oxidoreductase (EC 1.2.7.1), encoded by k141_24772_2157_5570.
Subsystem: isopropanol biosynthesis (engineered)

- H+ + Acetyl-CoA + CO2 + 2 Reducedferredoxin <=> Pyruvate + CoA + 2 Oxidizedferredoxin in the cytosol. pyruvate ferredoxin oxidoreductase (EC 1.2.7.1), encoded by k141_24772_2157_5570.
Subsystem: PWY-8189

- H+ + Acetyl-CoA + CO2 + 2 Reducedferredoxin <=> Pyruvate + CoA + 2 Oxidizedferredoxin in the cytosol. pyruvate ferredoxin oxidoreductase (EC 1.2.7.1), encoded by k141_24772_2157_5570.
Subsystem: PWY-8275

- H+ + Acetyl-CoA + CO2 + 2 Reducedferredoxin <=> Pyruvate + CoA + 2 Oxidizedferredoxin in the cytosol. pyruvate ferredoxin oxidoreductase (EC 1.2.7.1), encoded by k141_24772_2157_5570.
Subsystem: PYR-ACCOA-FROX

- ATP + L-Aspartate + tRNA(Asn) => PPi + H+ + AMP + Asp-tRNA(Asn) in the cytosol. L-Aspartate:tRNAAsn ligase (AMP-forming) (EC 6.1.1.23), encoded by k141_73112_14561_12819.
- ATP + L-Aspartate + tRNA(Asp) <=> PPi + H+ + AMP + L-Aspartyl-tRNA(Asp) in the cytosol. L-Aspartate:tRNA(Asp) ligase (AMP-forming) (EC 6.1.1.23, 6.1.1.12), encoded by k141_73112_14561_12819.
Subsystem: L-asparagine biosynthesis III (tRNA-dependent)

- ATP + L-Serine + tRNA(Ser) <=> PPi + 2 H+ + AMP + L-Seryl-tRNA(Ser) in the cytosol. L-Serine:tRNA(Ser) ligase (AMP-forming) (EC 6.1.1.11), encoded by k141_16759_75_1349.
Subsystem: L-selenocysteine biosynthesis I (bacteria)

- Base Q + tRNA guanine <=> H+ + Guanine + tRNA queuine in the cytosol. tRNA-guanine:queuine tRNA-ribosyltransferase (EC 2.4.2.29), encoded by k141_34484_70472_71566.
Subsystem: queuosine biosynthesis

- Base Q + tRNA guanine <=> H+ + Guanine + tRNA queuine in the cytosol. tRNA-guanine:queuine tRNA-ribosyltransferase (EC 2.4.2.29), encoded by k141_34484_70472_71566.
Subsystem: queuosine biosynthesis III (queuosine salvage)

- H2O + Dodecanoyl-ACP => H+ + ddca + ACP in the cytosol. Dodecanoyl-[acyl-carrier-protein] hydrolase (EC 3.1.2.21), encoded by k141_34484_20086_22284.
Subsystem: acyl-[acyl-carrier protein] thioesterase pathway

- H2O + Dodecanoyl-ACP => H+ + ddca + ACP in the cytosol. Dodecanoyl-[acyl-carrier-protein] hydrolase (EC 3.1.2.21), encoded by k141_34484_20086_22284.
Subsystem: palmitoleate biosynthesis II (plants and bacteria)

- H2O + Dodecanoyl-ACP => H+ + ddca + ACP in the cytosol. Dodecanoyl-[acyl-carrier-protein] hydrolase (EC 3.1.2.21), encoded by k141_34484_20086_22284.
Subsystem: palmitate biosynthesis II (type II fatty acid synthase)

- H2O + Dodecanoyl-ACP => H+ + ddca + ACP in the cytosol. Dodecanoyl-[acyl-carrier-protein] hydrolase (EC 3.1.2.21), encoded by k141_34484_20086_22284.
Subsystem: cis-vaccenate biosynthesis

- H2O + Dodecanoyl-ACP => H+ + ddca + ACP in the cytosol. Dodecanoyl-[acyl-carrier-protein] hydrolase (EC 3.1.2.21), encoded by k141_34484_20086_22284.
Subsystem: stearate biosynthesis II (bacteria and plants)

- H2O + Dodecanoyl-ACP => H+ + ddca + ACP in the cytosol. Dodecanoyl-[acyl-carrier-protein] hydrolase (EC 3.1.2.21), encoded by k141_34484_20086_22284.
Subsystem: palmitate biosynthesis I (type I fatty acid synthase)

- H2O + Dodecanoyl-ACP => H+ + ddca + ACP in the cytosol. Dodecanoyl-[acyl-carrier-protein] hydrolase (EC 3.1.2.21), encoded by k141_34484_20086_22284.
Subsystem: palmitoleate biosynthesis I (from (5Z)-dodec-5-enoate)

- H2O + Dodecanoyl-ACP => H+ + ddca + ACP in the cytosol. Dodecanoyl-[acyl-carrier-protein] hydrolase (EC 3.1.2.21), encoded by k141_34484_20086_22284.
Subsystem: bacterial bioluminescence

- H2O + Dodecanoyl-ACP => H+ + ddca + ACP in the cytosol. Dodecanoyl-[acyl-carrier-protein] hydrolase (EC 3.1.2.21), encoded by k141_34484_20086_22284.
Subsystem: mycobacterial sulfolipid biosynthesis

- H2O + Dodecanoyl-ACP => H+ + ddca + ACP in the cytosol. Dodecanoyl-[acyl-carrier-protein] hydrolase (EC 3.1.2.21), encoded by k141_34484_20086_22284.
Subsystem: anteiso-branched-chain fatty acid biosynthesis

- H2O + Dodecanoyl-ACP => H+ + ddca + ACP in the cytosol. Dodecanoyl-[acyl-carrier-protein] hydrolase (EC 3.1.2.21), encoded by k141_34484_20086_22284.
Subsystem: odd iso-branched-chain fatty acid biosynthesis

- H2O + Dodecanoyl-ACP => H+ + ddca + ACP in the cytosol. Dodecanoyl-[acyl-carrier-protein] hydrolase (EC 3.1.2.21), encoded by k141_34484_20086_22284.
Subsystem: even iso-branched-chain fatty acid biosynthesis

- H2O + Dodecanoyl-ACP => H+ + ddca + ACP in the cytosol. Dodecanoyl-[acyl-carrier-protein] hydrolase (EC 3.1.2.21), encoded by k141_34484_20086_22284.
Subsystem: PWY-8279

- H2O + Dodecanoyl-ACP => H+ + ddca + ACP in the cytosol. Dodecanoyl-[acyl-carrier-protein] hydrolase (EC 3.1.2.21), encoded by k141_34484_20086_22284.
Subsystem: stearate biosynthesis IV

- UDP-glucose + 1,2-Diacyl-3-O-(alpha-D-glucopyranosyl)-sn-glycerol <=> UDP + Glcalpha1->2Glcalpha1->3acyl2Gro in the cytosol. UDP-glucose:1,2-diacyl-3-O-(alpha-D-glucopyranosyl)-sn-glycerol (1->2) glucosyltransferase (EC 2.4.1.208), encoded by k141_73194_9264_8257.
Subsystem: alpha-diglucosyldiacylglycerol biosynthesis

- ATP + L-Glutamate + tRNA-Glu => PPi + H+ + AMP + L-Glutamyl-tRNA-Glu in the cytosol. L-Glutamate:tRNA(Glu) ligase (AMP-forming) (EC 6.1.1.24), encoded by k141_34484_30229_31758.
Subsystem: tetrapyrrole biosynthesis I (from glutamate)

- ATP + L-Glutamate + tRNA-Glu => PPi + H+ + AMP + L-Glutamyl-tRNA-Glu in the cytosol. L-Glutamate:tRNA(Glu) ligase (AMP-forming) (EC 6.1.1.24), encoded by k141_34484_30229_31758.
Subsystem: glutaminyl-tRNAgln biosynthesis via transamidation

- UDP-N-acetylglucosamine + Undecaprenylphosphate <=> UMP + Undecaprenyl diphospho N-acetyl-glucosamine in the cytosol. UDP-N-acetyl-D-glucosamine:undecaprenyl-phosphate N-acetyl-D-glucosamine phosphotransferase (EC 2.7.8.33), encoded by k141_15270_47549_46494.
Subsystem: enterobacterial common antigen biosynthesis

- UDP-N-acetylglucosamine + Undecaprenylphosphate <=> UMP + Undecaprenyl diphospho N-acetyl-glucosamine in the cytosol. UDP-N-acetyl-D-glucosamine:undecaprenyl-phosphate N-acetyl-D-glucosamine phosphotransferase (EC 2.7.8.33), encoded by k141_15270_47549_46494.
Subsystem: H. pylori 26695 O-antigen biosynthesis

- UDP-N-acetylglucosamine + Undecaprenylphosphate <=> UMP + Undecaprenyl diphospho N-acetyl-glucosamine in the cytosol. UDP-N-acetyl-D-glucosamine:undecaprenyl-phosphate N-acetyl-D-glucosamine phosphotransferase (EC 2.7.8.33), encoded by k141_15270_47549_46494.
Subsystem: Escherichia coli serotype O:86 O antigen biosynthesis

- UDP-N-acetylglucosamine + Undecaprenylphosphate <=> UMP + Undecaprenyl diphospho N-acetyl-glucosamine in the cytosol. UDP-N-acetyl-D-glucosamine:undecaprenyl-phosphate N-acetyl-D-glucosamine phosphotransferase (EC 2.7.8.33), encoded by k141_15270_47549_46494.
Subsystem: Escherichia coli serotype O:104 O antigen biosynthesis

- UDP-N-acetylglucosamine + Undecaprenylphosphate <=> UMP + Undecaprenyl diphospho N-acetyl-glucosamine in the cytosol. UDP-N-acetyl-D-glucosamine:undecaprenyl-phosphate N-acetyl-D-glucosamine phosphotransferase (EC 2.7.8.33), encoded by k141_15270_47549_46494.
Subsystem: poly(ribitol phosphate) wall teichoic acid biosynthesis I (B. subtilis)

- UDP-N-acetylglucosamine + Undecaprenylphosphate <=> UMP + Undecaprenyl diphospho N-acetyl-glucosamine in the cytosol. UDP-N-acetyl-D-glucosamine:undecaprenyl-phosphate N-acetyl-D-glucosamine phosphotransferase (EC 2.7.8.33), encoded by k141_15270_47549_46494.
Subsystem: poly(ribitol phosphate) wall teichoic acid biosynthesis II (S. aureus)

- UDP-N-acetylglucosamine + Undecaprenylphosphate <=> UMP + Undecaprenyl diphospho N-acetyl-glucosamine in the cytosol. UDP-N-acetyl-D-glucosamine:undecaprenyl-phosphate N-acetyl-D-glucosamine phosphotransferase (EC 2.7.8.33), encoded by k141_15270_47549_46494.
Subsystem: poly(3-O-beta-D-glucopyranosyl-N-acetylgalactosamine 1-phosphate) wall teichoic acid biosynthesis

- UDP-N-acetylglucosamine + Undecaprenylphosphate <=> UMP + Undecaprenyl diphospho N-acetyl-glucosamine in the cytosol. UDP-N-acetyl-D-glucosamine:undecaprenyl-phosphate N-acetyl-D-glucosamine phosphotransferase (EC 2.7.8.33), encoded by k141_15270_47549_46494.
Subsystem: Escherichia coli serotype O:9a O antigen biosynthesis

- UDP-N-acetylglucosamine + Undecaprenylphosphate <=> UMP + Undecaprenyl diphospho N-acetyl-glucosamine in the cytosol. UDP-N-acetyl-D-glucosamine:undecaprenyl-phosphate N-acetyl-D-glucosamine phosphotransferase (EC 2.7.8.33), encoded by k141_15270_47549_46494.
Subsystem: Salmonella enterica serotype O:54 O antigen biosynthesis

- UDP-N-acetylglucosamine + Undecaprenylphosphate <=> UMP + Undecaprenyl diphospho N-acetyl-glucosamine in the cytosol. UDP-N-acetyl-D-glucosamine:undecaprenyl-phosphate N-acetyl-D-glucosamine phosphotransferase (EC 2.7.8.33), encoded by k141_15270_47549_46494.
Subsystem: Escherichia coli serotype O:77/Salmonella enterica serotype O:6,14 O antigen biosynthesis

- UDP-N-acetylglucosamine + Undecaprenylphosphate <=> UMP + Undecaprenyl diphospho N-acetyl-glucosamine in the cytosol. UDP-N-acetyl-D-glucosamine:undecaprenyl-phosphate N-acetyl-D-glucosamine phosphotransferase (EC 2.7.8.33), encoded by k141_15270_47549_46494.
Subsystem: Salmonella enterica serotype O:18 O antigen biosynthesis

- UDP-N-acetylglucosamine + Undecaprenylphosphate <=> UMP + Undecaprenyl diphospho N-acetyl-glucosamine in the cytosol. UDP-N-acetyl-D-glucosamine:undecaprenyl-phosphate N-acetyl-D-glucosamine phosphotransferase (EC 2.7.8.33), encoded by k141_15270_47549_46494.
Subsystem: Escherichia coli serotype O:85/Salmonella enterica serotype O:17 O antigen biosynthesis

- UDP-N-acetylglucosamine + Undecaprenylphosphate <=> UMP + Undecaprenyl diphospho N-acetyl-glucosamine in the cytosol. UDP-N-acetyl-D-glucosamine:undecaprenyl-phosphate N-acetyl-D-glucosamine phosphotransferase (EC 2.7.8.33), encoded by k141_15270_47549_46494.
Subsystem: Salmonella enterica serotype O:6,7 O antigen biosynthesis

- UDP-N-acetylglucosamine + Undecaprenylphosphate <=> UMP + Undecaprenyl diphospho N-acetyl-glucosamine in the cytosol. UDP-N-acetyl-D-glucosamine:undecaprenyl-phosphate N-acetyl-D-glucosamine phosphotransferase (EC 2.7.8.33), encoded by k141_15270_47549_46494.
Subsystem: Escherichia coli serotype O:15 O antigen biosynthesis

- UDP-N-acetylglucosamine + Undecaprenylphosphate <=> UMP + Undecaprenyl diphospho N-acetyl-glucosamine in the cytosol. UDP-N-acetyl-D-glucosamine:undecaprenyl-phosphate N-acetyl-D-glucosamine phosphotransferase (EC 2.7.8.33), encoded by k141_15270_47549_46494.
Subsystem: Escherichia coli serotype O:7 O antigen biosynthesis

- UDP-N-acetylglucosamine + Undecaprenylphosphate <=> UMP + Undecaprenyl diphospho N-acetyl-glucosamine in the cytosol. UDP-N-acetyl-D-glucosamine:undecaprenyl-phosphate N-acetyl-D-glucosamine phosphotransferase (EC 2.7.8.33), encoded by k141_15270_47549_46494.
Subsystem: Escherichia coli serotype O:8 O antigen biosynthesis

- UDP-N-acetylglucosamine + Undecaprenylphosphate <=> UMP + Undecaprenyl diphospho N-acetyl-glucosamine in the cytosol. UDP-N-acetyl-D-glucosamine:undecaprenyl-phosphate N-acetyl-D-glucosamine phosphotransferase (EC 2.7.8.33), encoded by k141_15270_47549_46494.
Subsystem: Escherichia coli serotype O:55/Salmonella enterica serotype O:50 O antigen biosynthesis

- UDP-N-acetylglucosamine + Undecaprenylphosphate <=> UMP + Undecaprenyl diphospho N-acetyl-glucosamine in the cytosol. UDP-N-acetyl-D-glucosamine:undecaprenyl-phosphate N-acetyl-D-glucosamine phosphotransferase (EC 2.7.8.33), encoded by k141_15270_47549_46494.
Subsystem: Escherichia coli serotype O:56 O antigen biosynthesis

- UDP-N-acetylglucosamine + Undecaprenylphosphate <=> UMP + Undecaprenyl diphospho N-acetyl-glucosamine in the cytosol. UDP-N-acetyl-D-glucosamine:undecaprenyl-phosphate N-acetyl-D-glucosamine phosphotransferase (EC 2.7.8.33), encoded by k141_15270_47549_46494.
Subsystem: Escherichia coli serotype O:107 O antigen biosynthesis

- UDP-N-acetylglucosamine + Undecaprenylphosphate <=> UMP + Undecaprenyl diphospho N-acetyl-glucosamine in the cytosol. UDP-N-acetyl-D-glucosamine:undecaprenyl-phosphate N-acetyl-D-glucosamine phosphotransferase (EC 2.7.8.33), encoded by k141_15270_47549_46494.
Subsystem: Escherichia coli serotype O:117 O antigen biosynthesis

- UDP-N-acetylglucosamine + Undecaprenylphosphate <=> UMP + Undecaprenyl diphospho N-acetyl-glucosamine in the cytosol. UDP-N-acetyl-D-glucosamine:undecaprenyl-phosphate N-acetyl-D-glucosamine phosphotransferase (EC 2.7.8.33), encoded by k141_15270_47549_46494.
Subsystem: Escherichia coli serotype O:111/Salmonella enterica serotype O:35 O antigen biosynthesis

- UDP-N-acetylglucosamine + Undecaprenylphosphate <=> UMP + Undecaprenyl diphospho N-acetyl-glucosamine in the cytosol. UDP-N-acetyl-D-glucosamine:undecaprenyl-phosphate N-acetyl-D-glucosamine phosphotransferase (EC 2.7.8.33), encoded by k141_15270_47549_46494.
Subsystem: Escherichia coli serotype O:128 O antigen biosynthesis

- UDP-N-acetylglucosamine + Undecaprenylphosphate <=> UMP + Undecaprenyl diphospho N-acetyl-glucosamine in the cytosol. UDP-N-acetyl-D-glucosamine:undecaprenyl-phosphate N-acetyl-D-glucosamine phosphotransferase (EC 2.7.8.33), encoded by k141_15270_47549_46494.
Subsystem: Escherichia coli serotype O:157/Salmonella enterica serotype O:30 O antigen biosynthesis

- UDP-N-acetylglucosamine + Undecaprenylphosphate <=> UMP + Undecaprenyl diphospho N-acetyl-glucosamine in the cytosol. UDP-N-acetyl-D-glucosamine:undecaprenyl-phosphate N-acetyl-D-glucosamine phosphotransferase (EC 2.7.8.33), encoded by k141_15270_47549_46494.
Subsystem: Escherichia coli serotype O:152 O antigen biosynthesis

- UDP-N-acetylglucosamine + Undecaprenylphosphate <=> UMP + Undecaprenyl diphospho N-acetyl-glucosamine in the cytosol. UDP-N-acetyl-D-glucosamine:undecaprenyl-phosphate N-acetyl-D-glucosamine phosphotransferase (EC 2.7.8.33), encoded by k141_15270_47549_46494.
Subsystem: Salmonella enterica serotype O:13 O antigen biosynthesis

- UDP-N-acetylglucosamine + Undecaprenylphosphate <=> UMP + Undecaprenyl diphospho N-acetyl-glucosamine in the cytosol. UDP-N-acetyl-D-glucosamine:undecaprenyl-phosphate N-acetyl-D-glucosamine phosphotransferase (EC 2.7.8.33), encoded by k141_15270_47549_46494.
Subsystem: Escherichia coli serotype O:127 O antigen biosynthesis

- UDP-N-acetylglucosamine + Undecaprenylphosphate <=> UMP + Undecaprenyl diphospho N-acetyl-glucosamine in the cytosol. UDP-N-acetyl-D-glucosamine:undecaprenyl-phosphate N-acetyl-D-glucosamine phosphotransferase (EC 2.7.8.33), encoded by k141_15270_47549_46494.
Subsystem: Shigella boydii serotype 6 O antigen biosynthesis

- UDP-N-acetylglucosamine + Undecaprenylphosphate <=> UMP + Undecaprenyl diphospho N-acetyl-glucosamine in the cytosol. UDP-N-acetyl-D-glucosamine:undecaprenyl-phosphate N-acetyl-D-glucosamine phosphotransferase (EC 2.7.8.33), encoded by k141_15270_47549_46494.
Subsystem: Escherichia coli serotype O:169 O antigen biosynthesis

- UDP-N-acetylglucosamine + Undecaprenylphosphate <=> UMP + Undecaprenyl diphospho N-acetyl-glucosamine in the cytosol. UDP-N-acetyl-D-glucosamine:undecaprenyl-phosphate N-acetyl-D-glucosamine phosphotransferase (EC 2.7.8.33), encoded by k141_15270_47549_46494.
Subsystem: Escherichia coli serotype O:183/Shigella boydii serotype O:10 O antigen biosynthesis

- UDP-N-acetylglucosamine + Undecaprenylphosphate <=> UMP + Undecaprenyl diphospho N-acetyl-glucosamine in the cytosol. UDP-N-acetyl-D-glucosamine:undecaprenyl-phosphate N-acetyl-D-glucosamine phosphotransferase (EC 2.7.8.33), encoded by k141_15270_47549_46494.
Subsystem: Escherichia coli serotype O:21/Salmonella enterica serotype O:38 O antigen biosynthesis

- UDP-N-acetylglucosamine + Undecaprenylphosphate <=> UMP + Undecaprenyl diphospho N-acetyl-glucosamine in the cytosol. UDP-N-acetyl-D-glucosamine:undecaprenyl-phosphate N-acetyl-D-glucosamine phosphotransferase (EC 2.7.8.33), encoded by k141_15270_47549_46494.
Subsystem: Salmonella enterica serotype O:39 O antigen biosynthesis

- UDP-N-acetylglucosamine + Undecaprenylphosphate <=> UMP + Undecaprenyl diphospho N-acetyl-glucosamine in the cytosol. UDP-N-acetyl-D-glucosamine:undecaprenyl-phosphate N-acetyl-D-glucosamine phosphotransferase (EC 2.7.8.33), encoded by k141_15270_47549_46494.
Subsystem: Escherichia coli serotype O:1B/Salmonella enterica serotype O:42 O antigen biosynthesis

- UDP-N-acetylglucosamine + Undecaprenylphosphate <=> UMP + Undecaprenyl diphospho N-acetyl-glucosamine in the cytosol. UDP-N-acetyl-D-glucosamine:undecaprenyl-phosphate N-acetyl-D-glucosamine phosphotransferase (EC 2.7.8.33), encoded by k141_15270_47549_46494.
Subsystem: Escherichia coli serotype O:71/Salmonella enterica serotype O:28ac O antigen biosynthesis

- UDP-N-acetylglucosamine + Undecaprenylphosphate <=> UMP + Undecaprenyl diphospho N-acetyl-glucosamine in the cytosol. UDP-N-acetyl-D-glucosamine:undecaprenyl-phosphate N-acetyl-D-glucosamine phosphotransferase (EC 2.7.8.33), encoded by k141_15270_47549_46494.
Subsystem: Escherichia coli serotype O:51/Salmonella enterica serotype O:57 O antigen biosynthesis

- UDP-N-acetylglucosamine + Undecaprenylphosphate <=> UMP + Undecaprenyl diphospho N-acetyl-glucosamine in the cytosol. UDP-N-acetyl-D-glucosamine:undecaprenyl-phosphate N-acetyl-D-glucosamine phosphotransferase (EC 2.7.8.33), encoded by k141_15270_47549_46494.
Subsystem: Escherichia coli serotype O:177 O antigen biosynthesis

- UDP-N-acetylglucosamine + Undecaprenylphosphate <=> UMP + Undecaprenyl diphospho N-acetyl-glucosamine in the cytosol. UDP-N-acetyl-D-glucosamine:undecaprenyl-phosphate N-acetyl-D-glucosamine phosphotransferase (EC 2.7.8.33), encoded by k141_15270_47549_46494.
Subsystem: Escherichia coli serotype O:9 O antigen biosynthesis

- UDP-N-acetylglucosamine + Undecaprenylphosphate <=> UMP + Undecaprenyl diphospho N-acetyl-glucosamine in the cytosol. UDP-N-acetyl-D-glucosamine:undecaprenyl-phosphate N-acetyl-D-glucosamine phosphotransferase (EC 2.7.8.33), encoded by k141_15270_47549_46494.
Subsystem: Escherichia coli serotype O:2 O antigen biosynthesis

- UDP-N-acetylglucosamine + Undecaprenylphosphate <=> UMP + Undecaprenyl diphospho N-acetyl-glucosamine in the cytosol. UDP-N-acetyl-D-glucosamine:undecaprenyl-phosphate N-acetyl-D-glucosamine phosphotransferase (EC 2.7.8.33), encoded by k141_15270_47549_46494.
Subsystem: Escherichia coli serotype O:50 O antigen biosynthesis

- UDP-N-acetylglucosamine + Undecaprenylphosphate <=> UMP + Undecaprenyl diphospho N-acetyl-glucosamine in the cytosol. UDP-N-acetyl-D-glucosamine:undecaprenyl-phosphate N-acetyl-D-glucosamine phosphotransferase (EC 2.7.8.33), encoded by k141_15270_47549_46494.
Subsystem: Escherichia coli serotype O:149/Shigella boydii serotype O1 O antigen biosynthesis

- UDP-N-acetylglucosamine + Undecaprenylphosphate <=> UMP + Undecaprenyl diphospho N-acetyl-glucosamine in the cytosol. UDP-N-acetyl-D-glucosamine:undecaprenyl-phosphate N-acetyl-D-glucosamine phosphotransferase (EC 2.7.8.33), encoded by k141_15270_47549_46494.
Subsystem: Escherichia coli serotype O:52 O antigen biosynthesis

- UDP-N-acetylglucosamine + Undecaprenylphosphate <=> UMP + Undecaprenyl diphospho N-acetyl-glucosamine in the cytosol. UDP-N-acetyl-D-glucosamine:undecaprenyl-phosphate N-acetyl-D-glucosamine phosphotransferase (EC 2.7.8.33), encoded by k141_15270_47549_46494.
Subsystem: Escherichia coli serotype O:49 O antigen biosynthesis

- UDP-N-acetylglucosamine + Undecaprenylphosphate <=> UMP + Undecaprenyl diphospho N-acetyl-glucosamine in the cytosol. UDP-N-acetyl-D-glucosamine:undecaprenyl-phosphate N-acetyl-D-glucosamine phosphotransferase (EC 2.7.8.33), encoded by k141_15270_47549_46494.
Subsystem: poly(glycerol phosphate) wall teichoic acid biosynthesis

- 2 Glycyl-tRNA(Gly) + Und-PP-MurNAc-(GlcNAc)-L-Ala-D-isoglutaminyl-L-Lys-(Gly)-D-Ala-D-Ala <=> 2 H+ + 2 tRNA(Gly) + Und-PP-MurNAc-(GlcNAc)-L-Ala-D-isoglutaminyl-L-Lys-(Gly)3-D-Ala-D-Ala in the cytosol. glycyl-tRNA:undecaprenyl-diphospho-N-acetylmuramoyl-(N-acetylglucosamine)-L-alanyl-D-isoglutaminyl-L-lysyl-(glycyl)-D-alanyl-D-alanine glycyltransferase (EC 2.3.2.17), encoded by k141_13520_14987_13749.
Subsystem: peptidoglycan cross-bridge biosynthesis I (S. aureus)

- L-Cysteine + a [ThiI sulfur-carrier protein]-L-cysteine => L-Alanine + a ThiI persulfide in the cytosol. RXN-9787 (EC 2.8.1.7), encoded by k141_28142_3628_2474 or k141_44872_5643_4531.
- 2 Reducedferredoxin + a ThiI persulfide + Adenylated-ThiS-Proteins => AMP + 2 Oxidizedferredoxin + a [ThiI sulfur-carrier protein]-L-cysteine + C-terminal Gly-NH-CH(2)-C(O)SH residue in the cytosol. RXN-9788 (EC 2.8.1.7), encoded by k141_28142_3628_2474 or k141_44872_5643_4531.
Subsystem: L-alanine biosynthesis III

- L-Cysteine + a [ThiI sulfur-carrier protein]-L-cysteine => L-Alanine + a ThiI persulfide in the cytosol. RXN-9787 (EC 2.8.1.7), encoded by k141_28142_3628_2474 or k141_44872_5643_4531.
- 2 Reducedferredoxin + a ThiI persulfide + Adenylated-ThiS-Proteins => AMP + 2 Oxidizedferredoxin + a [ThiI sulfur-carrier protein]-L-cysteine + C-terminal Gly-NH-CH(2)-C(O)SH residue in the cytosol. RXN-9788 (EC 2.8.1.7), encoded by k141_28142_3628_2474 or k141_44872_5643_4531.
Subsystem: molybdopterin biosynthesis

- L-Cysteine + a [ThiI sulfur-carrier protein]-L-cysteine => L-Alanine + a ThiI persulfide in the cytosol. RXN-9787 (EC 2.8.1.7), encoded by k141_28142_3628_2474 or k141_44872_5643_4531.
- 2 Reducedferredoxin + a ThiI persulfide + Adenylated-ThiS-Proteins => AMP + 2 Oxidizedferredoxin + a [ThiI sulfur-carrier protein]-L-cysteine + C-terminal Gly-NH-CH(2)-C(O)SH residue in the cytosol. RXN-9788 (EC 2.8.1.7), encoded by k141_28142_3628_2474 or k141_44872_5643_4531.
Subsystem: thiazole component of thiamine diphosphate biosynthesis II

- L-Cysteine + a [ThiI sulfur-carrier protein]-L-cysteine => L-Alanine + a ThiI persulfide in the cytosol. RXN-9787 (EC 2.8.1.7), encoded by k141_28142_3628_2474 or k141_44872_5643_4531.
- 2 Reducedferredoxin + a ThiI persulfide + Adenylated-ThiS-Proteins => AMP + 2 Oxidizedferredoxin + a [ThiI sulfur-carrier protein]-L-cysteine + C-terminal Gly-NH-CH(2)-C(O)SH residue in the cytosol. RXN-9788 (EC 2.8.1.7), encoded by k141_28142_3628_2474 or k141_44872_5643_4531.
Subsystem: thiazole component of thiamine diphosphate biosynthesis I

- L-Cysteine + a [ThiI sulfur-carrier protein]-L-cysteine => L-Alanine + a ThiI persulfide in the cytosol. RXN-9787 (EC 2.8.1.7), encoded by k141_28142_3628_2474 or k141_44872_5643_4531.
- 2 Reducedferredoxin + a ThiI persulfide + Adenylated-ThiS-Proteins => AMP + 2 Oxidizedferredoxin + a [ThiI sulfur-carrier protein]-L-cysteine + C-terminal Gly-NH-CH(2)-C(O)SH residue in the cytosol. RXN-9788 (EC 2.8.1.7), encoded by k141_28142_3628_2474 or k141_44872_5643_4531.
Subsystem: [2Fe-2S] iron-sulfur cluster biosynthesis

- L-Cysteine + a [ThiI sulfur-carrier protein]-L-cysteine => L-Alanine + a ThiI persulfide in the cytosol. RXN-9787 (EC 2.8.1.7), encoded by k141_28142_3628_2474 or k141_44872_5643_4531.
- 2 Reducedferredoxin + a ThiI persulfide + Adenylated-ThiS-Proteins => AMP + 2 Oxidizedferredoxin + a [ThiI sulfur-carrier protein]-L-cysteine + C-terminal Gly-NH-CH(2)-C(O)SH residue in the cytosol. RXN-9788 (EC 2.8.1.7), encoded by k141_28142_3628_2474 or k141_44872_5643_4531.
Subsystem: tRNA-uridine 2-thiolation and selenation (bacteria)

- L-Cysteine + a [ThiI sulfur-carrier protein]-L-cysteine => L-Alanine + a ThiI persulfide in the cytosol. RXN-9787 (EC 2.8.1.7), encoded by k141_28142_3628_2474 or k141_44872_5643_4531.
- 2 Reducedferredoxin + a ThiI persulfide + Adenylated-ThiS-Proteins => AMP + 2 Oxidizedferredoxin + a [ThiI sulfur-carrier protein]-L-cysteine + C-terminal Gly-NH-CH(2)-C(O)SH residue in the cytosol. RXN-9788 (EC 2.8.1.7), encoded by k141_28142_3628_2474 or k141_44872_5643_4531.
Subsystem: bis(guanylyl molybdopterin) cofactor sulfurylation

- L-Cysteine + a [ThiI sulfur-carrier protein]-L-cysteine => L-Alanine + a ThiI persulfide in the cytosol. RXN-9787 (EC 2.8.1.7), encoded by k141_28142_3628_2474 or k141_44872_5643_4531.
- 2 Reducedferredoxin + a ThiI persulfide + Adenylated-ThiS-Proteins => AMP + 2 Oxidizedferredoxin + a [ThiI sulfur-carrier protein]-L-cysteine + C-terminal Gly-NH-CH(2)-C(O)SH residue in the cytosol. RXN-9788 (EC 2.8.1.7), encoded by k141_28142_3628_2474 or k141_44872_5643_4531.
Subsystem: cytidylyl molybdenum cofactor sulfurylation

- L-Cysteine + a [ThiI sulfur-carrier protein]-L-cysteine => L-Alanine + a ThiI persulfide in the cytosol. RXN-9787 (EC 2.8.1.7), encoded by k141_28142_3628_2474 or k141_44872_5643_4531.
- 2 Reducedferredoxin + a ThiI persulfide + Adenylated-ThiS-Proteins => AMP + 2 Oxidizedferredoxin + a [ThiI sulfur-carrier protein]-L-cysteine + C-terminal Gly-NH-CH(2)-C(O)SH residue in the cytosol. RXN-9788 (EC 2.8.1.7), encoded by k141_28142_3628_2474 or k141_44872_5643_4531.
Subsystem: THIAZOLE-SYN-GS1